One subsystem of Lactobacillus paracasei NRIC 1981 (Tjmoutinho/Lactobacillus), a genome-scale metabolic model of Lacticaseibacillus paracasei NRIC 1981: 16 reactions and 23 genes.
The model file names no subsystems; reactions are grouped by the subsystem or pathway that their identifiers have in BiGG, VMH, KEGG or MetaCyc, so a group may be only a fragment of its pathway.

- D-Galactonate → H2O + 2-Dehydro-3-deoxy-D-galactonate in the cytosol. D-Galactonate hydro-lyase (EC 4.2.1.6), encoded by 1435040_._3_._peg_._2968 or 1435040_._3_._peg_._2968.
- UDP-glucose ⇌ UDP-galactose in the cytosol. UDPglucose 4-epimerase (EC 5.1.3.2), encoded by 1435040_._3_._peg_._2064 or 1435040_._3_._peg_._2834.
- UTP + D-Galactose 1-phosphate ⇌ PPi + UDP-galactose in the cytosol. UTP:alpha-D-galactose-1-phosphate uridylyltransferase (EC 2.7.7.10), encoded by 1435040_._3_._peg_._2065.
- H2O + Stachyose → Galactose + Melitose in the cytosol. a-galactosidase (stachyose) (EC 3.2.1.22), encoded by 1435040_._3_._peg_._1765 or 1435040_._3_._peg_._1778 or 1435040_._3_._peg_._2120.
- H2O + Melibiose ⇌ D-Glucose + Galactose in the cytosol. melibiose galactohydrolase (EC 3.2.1.22), encoded by 1435040_._3_._peg_._1765 or 1435040_._3_._peg_._1778 or 1435040_._3_._peg_._2120.
- ATP + Galactose ⇌ ADP + H+ + D-Galactose 1-phosphate in the cytosol. ATP:D-galactose 1-phosphotransferase (EC 2.7.1.6), encoded by 1435040_._3_._peg_._2063.
- H2O + Melitose → Sucrose + Galactose in the cytosol. Raffinose galactohydrolase (EC 3.2.1.22), encoded by 1435040_._3_._peg_._1765 or 1435040_._3_._peg_._1778 or 1435040_._3_._peg_._2120.
- H2O + Sucrose → D-Glucose + D-Fructose in the cytosol. sucrose glucohydrolase (EC 3.2.1.10, 3.2.1.20, 3.2.1.48), encoded by (1435040_._3_._peg_._2197 or 1435040_._3_._peg_._2984) or 1435040_._3_._peg_._2982 or (1435040_._3_._peg_._1308 or 1435040_._3_._peg_._3001).
- H2O + Lactose-6-phosphate → beta-D-Glucose + 6-Phospho-D-galactose in the cytosol. Lactose 6-phosphate 6-phosphogalactohydrolase (EC 3.2.1.85), encoded by 1435040_._3_._peg_._3068.
- 6-Phospho-D-galactose ⇌ D-Tagatose 6-phosphate in the cytosol. D-Galactose 6-phosphate ketol-isomerase (EC 5.3.1.26), encoded by 1435040_._3_._peg_._2042 or 1435040_._3_._peg_._2041.
- UTP + D-Tagatose 6-phosphate ⇌ UDP + H+ + D-Tagatose 1,6-biphosphate in the cytosol. UTP:D-Tagatose 6-phosphate 1-phosphotransferase (EC 2.7.1.11), encoded by 1435040_._3_._peg_._2323.
- CTP + D-Tagatose 6-phosphate ⇌ H+ + CDP + D-Tagatose 1,6-biphosphate in the cytosol. CTP:D-Tagatose 6-phosphate 1-phosphotransferase (EC 2.7.1.11), encoded by 1435040_._3_._peg_._2323.
- ATP + D-Tagatose 6-phosphate ⇌ ADP + H+ + D-Tagatose 1,6-biphosphate in the cytosol. ATP:D-tagatose-6-phosphate 1-phosphotransferase (EC 2.7.1.11, 2.7.1.144, 2.7.1.56), encoded by ((1435040_._3_._peg_._2039 or 1435040_._3_._peg_._2961) and 1435040_._3_._peg_._1190) or 1435040_._3_._peg_._1156 or 1435040_._3_._peg_._2323 or 1435040_._3_._peg_._2063.
- ITP + D-Tagatose 6-phosphate ⇌ H+ + IDP + D-Tagatose 1,6-biphosphate in the cytosol. ITP:D-Tagatose 6-phosphate 1-phosphotransferase (EC 2.7.1.11), encoded by 1435040_._3_._peg_._2323.
- D-Tagatose 1,6-biphosphate ⇌ Glycerone-phosphate + Glyceraldehyde3-phosphate in the cytosol. D-tagatose 1,6-bisphosphate D-glyceraldehyde-3-phosphate-lyase (glycerone-phosphate-forming) (EC 4.1.2.40), encoded by 1435040_._3_._peg_._180 or 1435040_._3_._peg_._2040.
- H2O + Manninotriose → Galactose + Melibiose in the cytosol. rxn03838 (EC 3.2.1.22), encoded by 1435040_._3_._peg_._1765 or 1435040_._3_._peg_._1778 or 1435040_._3_._peg_._2120.

Genes: 1435040_._3_._peg_._2323, 1435040_._3_._peg_._2039, 1435040_._3_._peg_._2961, 1435040_._3_._peg_._1190, 1435040_._3_._peg_._1156, 1435040_._3_._peg_._2063, 1435040_._3_._peg_._2968, 1435040_._3_._peg_._2064, 1435040_._3_._peg_._2834, 1435040_._3_._peg_._180, 1435040_._3_._peg_._2040, 1435040_._3_._peg_._2197, 1435040_._3_._peg_._2984, 1435040_._3_._peg_._2982, 1435040_._3_._peg_._1308, 1435040_._3_._peg_._3001, 1435040_._3_._peg_._2042, 1435040_._3_._peg_._2041, 1435040_._3_._peg_._1765, 1435040_._3_._peg_._1778, 1435040_._3_._peg_._2120, 1435040_._3_._peg_._2065, 1435040_._3_._peg_._3068

Subsystem: Galactose metabolism